One subsystem of GCA_029023865.1 (dienerlab/2026_strain_course), a genome-scale metabolic model of an organism or community that the file does not name: 7 reactions and 1 gene.

- Glycerol-3-phosphate + Menaquinone 7 -> Glycerone-phosphate + mql7 in the cytosol. glycerol-3-phosphate dehydrogenase (menaquinone 7) (EC 1.1.5.3), encoded by CP118969_1_1259.
- Glycerol-3-phosphate + Ubiquinone-8 -> Glycerone-phosphate + Ubiquinol-8 in the cytosol. sn-glycerol 3-phosphate:ubiquinone-8 oxidoreductase (EC 1.1.5.3), encoded by CP118969_1_1259.
- Glycerol-3-phosphate + Menaquinone 8 -> Glycerone-phosphate + Menaquinol 8 in the cytosol. glycerol-3-phosphate dehydrogenase (menaquinone-8) (EC 1.1.5.3), encoded by CP118969_1_1259.
- Glycerol-3-phosphate + 2-Demethylmenaquinone 8 -> Glycerone-phosphate + 2-Demethylmenaquinol 8 in the cytosol. anaerobic glycerol-3-phosphate dehydrogenase (EC 1.1.5.3), encoded by CP118969_1_1259.
- Glycerol-3-phosphate + methylmenaquinone 7 -> Glycerone-phosphate + methymenaquinol 7 in the cytosol. glycerol-3-phosphate dehydrogenase (methylmenaquinone 7) (EC 1.1.5.3), encoded by CP118969_1_1259.
- Glycerol-3-phosphate + Q -> Glycerone-phosphate + QH2 in the cytosol. sn-glycerol 3-phosphate:ubiquinone oxidoreductase (EC 1.1.5.3), encoded by CP118969_1_1259.
- Glycerol-3-phosphate + Chinone -> Glycerone-phosphate + Quinol in the cytosol. sn-glycerol 3-phosphate:quinone oxidoreductase (EC 1.1.5.3), encoded by CP118969_1_1259.

Subsystem: glycerol-3-phosphate to fumarate electron transfer